One subsystem of The Consensus Genome-Scale Metabolic Model of Yeast (hongzhonglu/digital_cell_course), a genome-scale metabolic model of Saccharomyces cerevisiae S288C: 17 reactions and 13 genes.

- H2O + indol-3-ylacetaldehyde + NAD => 2 H+ + indole-3-acetate + NADH in the mitochondrion. aldehyde dehydrogenase (indole-3-acetaldehyde, NAD) (EC 1.2.1.5), encoded by ALD4.
- H2O + indol-3-ylacetaldehyde + NADP(+) => 2 H+ + indole-3-acetate + NADPH in the mitochondrion. aldehyde dehydrogenase (indole-3-acetaldehyde, NADP) (EC 1.2.1.5), encoded by ALD5 or ALD4. PMID 9675847.
- H+ + indole-3-pyruvate => CO2 + indol-3-ylacetaldehyde in the cytoplasm. indole-3-pyruvate decarboxylase (EC 4.1.1.-, 4.1.1.1, 4.1.1.43, 4.1.1.74), encoded by PDC6 or PDC1 or PDC5. PMID 12902239.
- H2O + indol-3-ylacetaldehyde + NADP(+) => 2 H+ + indole-3-acetate + NADPH in the cytoplasm. aldehyde dehydrogenase (indole-3-acetaldehyde, NADP) (EC 1.2.1.4), encoded by ALD6.
- H2O + indol-3-ylacetaldehyde + NAD => 2 H+ + indole-3-acetate + NADH in the cytoplasm. Indole-3-acetaldehyde:NAD+ oxidoreductase (EC 1.2.1.3), encoded by HFD1. added after new annotation (PR #142)
- L-tryptophan + oxygen => N-formyl-L-kynurenine in the cytoplasm. L-tryptophan:oxygen 2,3-oxidoreductase (decyclizing) (EC 1.13.11.52), encoded by BNA2. PMID 12062417.
- H2O + N-formyl-L-kynurenine => formate + H+ + L-kynurenine in the cytoplasm. N-formyl-L-kynurenine amidohydrolase (EC 3.5.1.9), encoded by BNA7. PMID 18205391.
- H2O + L-kynurenine => anthranilate + H+ + L-alanine in the cytoplasm. kynureninase (EC 3.7.1.3), encoded by BNA5. PMID 12062417.
- L-kynurenine + pyruvate <=> H2O + L-alanine + kynurenic acid in the cytoplasm. kynurenine aminotransferase (EC 2.6.1.7), encoded by BNA3. PMID 18205391. MetaNetX ID curated (PR #220) | alternative MetaNetX ID MNXR99596 (PR #220) | model.S(610,847) curated (PR #222)
- 2 H+ + NADPH + kynurenic acid => H2O + NADP(+) + quinaldic acid in the cytoplasm. spontaneous kynurenic acid to quinaldic acid, no gene assigned. PMID 18205391. MetaNetX ID curated (PR #220) | KEGG ID curated (PR #220) | model.S(951,848) curated (PR #222) | model.S(955,848) curated (PR #222) | model.S(610,848) curated (PR #222) | model.S(601,848) curated (PR #222)
- H+ + L-kynurenine + NADPH + oxygen => 3-hydroxy-L-kynurenine + H2O + NADP(+) in the cytoplasm. kynurenine 3-monooxygenase (EC 1.14.13.9), encoded by BNA4. PMID 12062417.
- 3-hydroxy-L-kynurenine + H2O => 3-hydroxyanthranilate + H+ + L-alanine in the cytoplasm. 3-hydroxy-L-kynurenine hydrolase (EC 3.7.1.3), encoded by BNA5. model.S(601,40) curated (PR #222)
- 3-hydroxyanthranilate + oxygen => 2-amino-3-carboxymuconate-6-semialdehyde in the cytoplasm. 3-hydroxyanthranilate 3,4-dioxygenase (EC 1.13.11.6), encoded by BNA1. PMID 9539135. KEGG ID curated (PR #220) | model.S(601,42) curated (PR #222)
- 2-amino-3-carboxymuconate-6-semialdehyde => H+ + H2O + quinolinate in the cytoplasm. spontaneous 2-amino-3-carboxymuconate-6-semialdehyde to quinolinate, no gene assigned. PMID 18205391. model.S(601,849) curated (PR #222)
- 2-oxoglutarate + 3-hydroxy-L-kynurenine => H2O + L-glutamate + xanthurenate in the cytoplasm. 3-hydroxykynurenine aminotransferase (2-oxoglutarate) (EC 2.6.1.7), encoded by BNA3. New rxns from databases curation (PR #304)
- 2-oxoglutarate + L-kynurenine => L-glutamate + 4-(2-aminophenyl)-2,4-dioxobutanoate in the cytoplasm. kynurenine aminotransferase (2-oxoglutarate) (EC 2.6.1.7), encoded by BNA3. New rxns from databases curation (PR #304)
- H2O + NAD + 5-Hydroxyindoleacetaldehyde <=> 2 H+ + NADH + 5-Hydroxyindoleacetate in the cytoplasm. 5-Hydroxyindoleacetaldehyde:NAD+ oxidoreductase (EC 1.2.1.3), encoded by HFD1. added after new annotation (PR #142) | model.S(601,3662) curated (PR #222)

Genes: BNA5, BNA1, ALD4, ALD6, ALD5, PDC6, PDC1, PDC5, BNA4, BNA2, BNA7, BNA3, HFD1

Subsystem: Tryptophan metabolism